A KEGG organism pathway
Organism: Sulfitobacter sp. PM12 (Prokaryotes > Bacteria > Alphaproteobacteria > Sulfitobacter)
Projected from a reference pathway through KEGG orthologs, so not all of it need apply to this organism.
Only part of this genome's gene assignments is listed here.

Reactions
- Malonyl-CoA + Acyl-carrier protein => Malonyl-[acyl-carrier protein]. Malonyl-CoA + Acyl-carrier protein <=> CoA + Malonyl-[acyl-carrier protein] (R01626, EC 2.3.1.39). Catalysed by [acyl-carrier-protein] S-malonyltransferase: fabD (AADW22_07800).
- Apo-[acyl-carrier protein] => Acyl-carrier protein. CoA + Apo-[acyl-carrier protein] <=> Adenosine 3',5'-bisphosphate + Acyl-carrier protein (R01625, EC 2.7.8.7). Catalysed by holo-[acyl-carrier protein] synthase: acpS (AADW22_14285).

The pathway described above: Mycolic acid biosynthesis - Sulfitobacter sp. PM12
KEGG pathway sulp00074
Class: Metabolism > Lipid metabolism

Mycolic acids are alpha-alkyl, beta-hydroxy long-chain fatty acids, which are essential components of the cell walls of mycobacteria and related bacteria such as Nocardia and Rhodococcus. The structures of mycolic acids are composed of a meromycolic chain and an alpha-branch. Functional groups and carbon chain lengths vary depending on the genus, species and strain levels of bacteria. Corynebacteria also synthesize mycolic acids, called corynomycolic acids, which are shorter and less modified than mycobacterial mycolic acids. In mycobacteria, the biosynthetic pathway starts with de novo synthesis and elongation of fatty acids by FAS I and FAS II, respectively. FAS II products undergo further elongation, desaturation and modification to produce meromycolic acids, while carboxylation of very-long-chain acyl-CoA further elongated by FAS I yields carboxyacyl-CoA (alpha-branch). Mycolic beta-ketoester formed by condensation of the activated meromycolic chain and the carboxylated acyl chain, upon reduction, leads to the mature mycolate, TMM (trehalose monomycolate). Mycolyltransferase (Ag85) then catalyzes the transfer of a mycolate from TMM to the cell wall arabinogalactan and to other TMMs to form mAGP and TDM (trehalose dimycolate), respectively.
